draft (petemeng/metagenomics-best-practices): Glutathione metabolism
Organism: an organism or community that the file does not name
3 reactions and 4 genes.
The model file names no subsystems; reactions are grouped by the subsystem or pathway that their identifiers have in BiGG, VMH, KEGG or MetaCyc, so a group may be only a fragment of its pathway.

reaction | equation | compartment | EC | gene rule | PMID
GTHPe: Glutathione peroxidase | 2 Reduced glutathione + Hydrogen peroxide => Oxidized glutathione + 2 H2O | extracellular space | 1.11.1.9 | SGB_006__k141_31601_2 | -
GTHPi: Glutathione peridoxase | 2 Reduced glutathione + Hydrogen peroxide => Oxidized glutathione + 2 H2O | cytosol | 1.11.1.9 | SGB_006__k141_28838_10 or SGB_006__k141_28838_18 or SGB_006__k141_31601_2 | -
GTHRDH_syn: Glutathione hydralase (periplasmic) | Reduced glutathione + H2O => Cys Gly + L-Glutamate | cytosol | 3.4.19.13 | SGB_006__k141_56381_7 | -